AGORA2 Staphylococcus epidermidis A487: Propanoate metabolism
Organism: Staphylococcus epidermidis A487
4 reactions and 4 genes.

reaction | equation | compartment | EC | gene rule | PMID
OBTFL: 2-Oxobutanoate formate lyase | 2-Oxobutanoate + Coenzyme A => Formate + Propanoyl-CoA | cytosol | 2.3.1.54 | SEA486_RS11195 | -
PTA2: Phosphate acetyltransferase | hydrogenphosphate + Propanoyl-CoA => Coenzyme A + Propanoyl phosphate | cytosol | 2.3.1.8 | SEA486_RS01170 | -
PPAKr: Propionate kinase | ADP + Propanoyl phosphate <=> ATP + Propionate | cytosol | 2.7.2.1 | SEA486_RS06180 | -
ACCOAL: Acetate Coenzyme A Ligase (ADP-Forming) | ATP + Coenzyme A + Propionate => ADP + hydrogenphosphate + Propanoyl-CoA | cytosol | 6.2.1.13 | unknown gene and SEA486_RS06305 | -